EMBL GEMs Mycoplasma verecundum ATCC 27862: Pentose phosphate pathway
Organism: Mycoplasma verecundum ATCC 27862
7 reactions and 3 genes.
The model file names no subsystems; reactions are grouped by the subsystem or pathway that their identifiers have in BiGG, VMH, KEGG or MetaCyc, so a group may be only a fragment of its pathway.

- D-Glucose 6-phosphate <-> Beta D glucose 6 phosphate in the cytosol. Glucose 6 phosphate isomerase (EC 5.3.1.9), encoded by WP_078747041.1.
- Alpha-D-Ribose 5-phosphate <-> D-Ribulose 5-phosphate in the cytosol. Ribose-5-phosphate isomerase (EC 5.3.1.6), encoded by WP_078747033.1.
- D-Ribulose 5-phosphate <-> D-Xylulose 5-phosphate in the cytosol. Ribulose 5-phosphate 3-epimerase (EC 5.1.3.1), encoded by WP_078746924.1.
- Alpha-D-Ribose 5-phosphate + D-Xylulose 5-phosphate <-> Glyceraldehyde 3-phosphate + Sedoheptulose 7-phosphate in the cytosol. Transketolase (EC 2.2.1.1), no gene assigned.
- D-Erythrose 4-phosphate + D-Xylulose 5-phosphate <-> D-Fructose 6-phosphate + Glyceraldehyde 3-phosphate in the cytosol. Transketolase (EC 2.2.1.1), no gene assigned.
- ATP + Sedoheptulose 7-phosphate -> ADP + H+ + Sedoheptulose 1,7-bisphosphate in the cytosol. Phosphofructokinase (s7p) (EC 2.7.1.11), no gene assigned.
- Sedoheptulose 1,7-bisphosphate <-> Dihydroxyacetone phosphate + D-Erythrose 4-phosphate in the cytosol. Sedoheptulose 1,7-bisphosphate D-glyceraldehyde-3-phosphate-lyase (EC 4.1.2.13), no gene assigned.

Genes: WP_078747041.1, WP_078746924.1, WP_078747033.1